model (cdalldorf/coralme): Exchange and demand reactions
Organism: Pseudomonas aeruginosa PAO1
242 reactions.

Boundary reactions, extracellular space, both ways: D-Glucose; H2O; H+; Phosphate; Ammonium; Fe3+; Potassium; Magnesium; Mn2+; Co2+; Zinc; CO2; Cu2+; O2; Fe2+; Sulfate; Sodium; Cadmium; Nickel; Nitrogen.
Boundary reactions, extracellular space, closed by default: 2-Phosphoglycolate; 3,4-Dihydroxybenzoate; 3 Hydroxyphenylacetic acid; 3-Methylbutanoic acid; 3-Oxoadipate; 4-Hydroxy-benzyl alcohol; 4-Hydroxybenzoate; Chloride; L-Arabinose; 4-Aminobutanoate; Acetoacetate; Acetaldehyde; N-Acetyl-D-glucosamine; Acetate; Choline; Cis-Aconitate; R Acetoin; Adenosine; Inosine; Adenine; Acetamide; 2-Oxoglutarate; L-Malate; D-Alanine; L-Glutamine; Allantoin; Cys-Gly; Maltose; Maltotriose; Ornithine; Beta-Alanine; Cellobiose; Methanol; Butanesulfonate; Butanesulfonate; Butyrate (n-C4:0); Benzoate; Calcium; 1,5-Diaminopentane; Choline sulfate; Citrate; Succinate; Formate; P-Cresol; L-Carnitine; Cu+; Cyanate; Deoxyadenosine; Decanoate (n-C10:0); Dodecanoate (n-C12:0); 2-Dehydro-3-deoxy-D-gluconate; D-Lactate; Dimethyl sulfide; Dimethyl sulfoxide; Deoxyribose; D-Serine; D-Galacturonate; Hexadecanoate (n-C16:0); Hexadecenoate (n-C16:1); Octadecanoate (n-C18:0); Octadecenoate (n-C18:1); Tetradecanoate (n-C14:0); Ethanolamine; Ethanesulfonate; Ethanol; H2; Fe(III)dicitrate; Ferric 2,3-dihydroxybenzoylserine; Enterochelin; Fe-enterobactin; D-Fructose; Fumarate; Sn-Glycero-3-phosphocholine; Sn-Glycero-3-phospho-1-inositol; Glycerophosphoserine; D-Galactose; D-Galactonate; D-Galactarate; D-Glucosamine; D-Glucarate; D-Glucuronate; Glycerol 3-phosphate; D-Glyceraldehyde; Glycine betaine; Glycerol 2-phosphate; Glycerol; Guanosine; Guanine; Hydrogen sulfide; Protoheme; Hexanesulfonate; L-Homoserine; Hypoxanthine; Hexanoate (n-C6:0); Taurine; Isocitrate; Indole; Myo-Inositol; Isethionic acid; Lactose; L-Cysteate; L-Lactate; Maltoheptaose; Maltohexaose; Maltopentaose; Maltotetraose; D-Mannose 1-phosphate; D-Mannose; Molybdate; Methanesulfonate; NMN; Nitrite; N Ribosylnicotinamide; Nitrate; Nitric oxide; Uridine; Oxaloacetate; Octanoate (n-C8:0); Orotate; Phthiocerol dimycocerosate A (Mtb); Propionate (n-C3:0); 1-Propanol; Phenylpropanoate; Phosphonate; L-Prolinylglycine; Putrescine; Pyruvate; Urate; Spermidine; Urea; D-Ribose; Salmochelin-S4-Fe-III; Salmochelin-S4; D-Sorbitol; Shikimate; Sulfite; Sulfoacetate; D-tartrate; Toluene; Trehalose; Thiosulfate; Tetradecenoate (n-C14:1); Vanillin; Vanillate; Xanthine; Xanthosine; D-Xylose; Deoxycytidine; Hg2+; Tungstate.
Boundary reactions, extracellular space, closed by default: Selenite; Selenate; (R)-Pantothenate; Cob(I)alamin; Thymidine; Nicotinate; 4-aminobenzoyl-glutamate.
Boundary reactions, extracellular space, leaves the system: L-Leucine; L-Alanine; Glycine; L-Serine; L-Threonine; L-Arginine; L-Lysine; L-Aspartate; L-Phenylalanine; L-Proline; Cytosine; L-Glutamate; Glycolate; L-Histidine; 4-Hydroxyphenylacetate; L-Isoleucine; L-Methionine; L-Tryptophan; L-Tyrosine; L-Valine; Uracil; L-Cysteine; Thiamin; 5'-Deoxyadenosine; 2-heptyl-3-hydroxy-4-quinolone; 4-Amino-4-deoxy-L-arabinose modified core oligosaccharide lipid A; Core oligosaccharide lipid A; 4-Amino-4-deoxy-L-arabinose modified core oligosaccharide lipid A (G. metallireducens, variant 1); Pseudomonas aeruginosa KDO2-lipidA; Phosphoethanolamine KDO(2)-lipid (A); Cold adapted KDO(2)-lipid (A); KDO(2)-lipid (A); Arsenate; Arsenite; Diphosphate; D-Malate; Deoxyinosine; Deoxyuridine; Cytidine; Deoxyguanosine; Oxalate; reduced pyocyanin; 5-methylphenazine-1-carboxylic acid betaine; reduced phenazine-1-carboxylic acid; Glyoxylate; D-Fructose 6-phosphate; D-Glucose 6-phosphate; D-Glucose 1-phosphate; 2-Oxobutanoate; L-Asparagine; Glycogen; D-Gluconate; DAMP; Malonate; D-Mannitol; Itaconate; N-Acetyl-L-glutamate; Salicylate; (R)-3-Hydroxybutanoate; trans-4-Hydroxy-L-proline; Citraconate; L-alanylglycine; gly-pro-L; gly-glu-L; Sucrose.